1261066.4 (emmamglass/Gardnerella_Pangenome): Carbon fixation in photosynthetic organisms
Organism: Gardnerella vaginalis JCP8108
3 reactions and 4 genes.
The model file names no subsystems; reactions are grouped by the subsystem or pathway that their identifiers have in BiGG, VMH, KEGG or MetaCyc, so a group may be only a fragment of its pathway.
Identifiers like gvg:HMPREF0421_20791 are KEGG genes, often of other species, which seem to stand in for this genome's matching genes.

- D-fructose-6-phosphate + Glyceraldehyde3-phosphate ⇌ D-Xylulose5-phosphate + D-Erythrose4-phosphate in the cytosol. Transketolase, Putative (EC 2.2.1.1), encoded by gvg:HMPREF0421_20791 or apv:Apar_0129.
- Glycerone-phosphate + D-Erythrose4-phosphate ⇌ Sedoheptulose 1,7-bisphosphate in the cytosol. Sedoheptulose 1,7-Bisphosphate D-Glyceraldehyde-3-Phosphate-Lyase (EC 4.1.2.-, 4.1.2.13), encoded by gvg:HMPREF0421_20056.
- 6-O-phosphonato-beta-D-fructofuranose + Phosphate → H2O + Acetylphosphate + D-Erythrose4-phosphate in the cytosol. D-fructose-6-phosphate D-erythrose-4-phosphate-lyase (adding phosphate, acetyl-phosphate-forming) (EC 4.1.2.22), encoded by gvg:HMPREF0421_20576.

Genes: gvg:HMPREF0421_20056, gvg:HMPREF0421_20791, apv:Apar_0129, gvg:HMPREF0421_20576